A KEGG organism pathway
Organism: Vibrio cholerae O1 El Tor N16961 (Prokaryotes > Bacteria > other Gammaproteobacteria > Vibrio)
Projected from a reference pathway through KEGG orthologs, so not all of it need apply to this organism.

Reaction sequence 1
1. Oxaloacetate + Propanoyl-CoA <=> 2-Methylcitrate. 2-Methylcitrate + CoA <=> Propanoyl-CoA + Oxaloacetate + H2O (R00931, EC 2.3.3.5). Catalysed by 2-methylcitrate synthase: VC_1337.
2. 2-Methylcitrate => 2-Methyl-trans-aconitate. 2-Methylcitrate <=> 2-Methyl-trans-aconitate + H2O (R11263, EC 4.2.1.117). Catalysed by 2-methylcitrate dehydratase (2-methyl-trans-aconitate forming): VC_1338.
3. 2-Methyl-trans-aconitate <=> (Z)-But-2-ene-1,2,3-tricarboxylate (R11264, EC 5.3.3.-). Catalysed by 2-methylaconitate isomerase: VC_1339.
4. (Z)-But-2-ene-1,2,3-tricarboxylate <=> (2S,3R)-3-Hydroxybutane-1,2,3-tricarboxylate. (2S,3R)-3-Hydroxybutane-1,2,3-tricarboxylate <=> (Z)-But-2-ene-1,2,3-tricarboxylate + H2O (R04425, EC 4.2.1.99). Catalysed by aconitate hydratase 2 / 2-methylisocitrate dehydratase: VC_0604.
5. (2S,3R)-3-Hydroxybutane-1,2,3-tricarboxylate <=> Succinate. (2S,3R)-3-Hydroxybutane-1,2,3-tricarboxylate <=> Pyruvate + Succinate (R00409, EC 4.1.3.30). Catalysed by isocitrate/methylisocitrate lyase: VC_0736; methylisocitrate lyase: VC_1336.
6. Succinate => Fumarate. Quinone + Succinate <=> Hydroquinone + Fumarate (R02164, EC 1.3.5.1). Catalysed by succinate dehydrogenase flavoprotein subunit: VC_2089; succinate dehydrogenase iron-sulfur subunit: VC_2088; succinate dehydrogenase cytochrome b subunit: VC_2091; succinate dehydrogenase membrane anchor subunit: VC_2090; succinate dehydrogenase flavoprotein subunit: VC_2656; succinate dehydrogenase iron-sulfur subunit: VC_2657; succinate dehydrogenase subunit C: VC_2658; succinate dehydrogenase subunit D: VC_2659.
7. Fumarate => (S)-Malate. (S)-Malate <=> Fumarate + H2O (R01082, EC 4.2.1.2). Catalysed by fumarate hydratase, class I: VC_1304; fumarate hydratase, class II: VC_1573.
8. (S)-Malate => Oxaloacetate. (S)-Malate + NAD+ <=> Oxaloacetate + NADH + H+ (R00342, EC 1.1.1.37). Catalysed by malate dehydrogenase: VC_0432.

Further reactions
  Propenoyl-CoA <=> 3-Hydroxypropionyl-CoA. 3-Hydroxypropionyl-CoA <=> Propenoyl-CoA + H2O (R03045, EC 4.2.1.17). Catalysed by 3-hydroxyacyl-CoA dehydrogenase / enoyl-CoA hydratase / 3-hydroxybutyryl-CoA epimerase: VC_1047; 3-hydroxyacyl-CoA dehydrogenase / enoyl-CoA hydratase / 3-hydroxybutyryl-CoA epimerase / enoyl-CoA isomerase: VC_2758.
  Propanoyl-CoA <=> Propionyladenylate. Propionyladenylate + CoA <=> AMP + Propanoyl-CoA (R00926, EC 6.2.1.1, 6.2.1.17). Catalysed by acetyl-CoA synthetase: VC_0298; propionyl-CoA synthetase: VC_1340.
  Propionyladenylate <=> Propanoate. ATP + Propanoate <=> Diphosphate + Propionyladenylate (R01354, EC 6.2.1.1, 6.2.1.17). Catalysed by acetyl-CoA synthetase: VC_0298; propionyl-CoA synthetase: VC_1340.
  Propanoyl phosphate <=> Propanoyl-CoA. Propanoyl-CoA + Orthophosphate <=> Propanoyl phosphate + CoA (R00921, EC 2.3.1.8). Catalysed by phosphate acetyltransferase: VC_1097.
  2-Oxobutanoate <=> Propanoyl-CoA. 2-Oxobutanoate + CoA <=> Propanoyl-CoA + Formate (R06987, EC 2.3.1.54). Catalysed by formate C-acetyltransferase: VC_1866.
  Enzyme N6-(dihydrolipoyl)lysine => Enzyme N6-(lipoyl)lysine. Enzyme N6-(dihydrolipoyl)lysine + NAD+ <=> Enzyme N6-(lipoyl)lysine + NADH + H+ (R07618, EC 1.8.1.4). Catalysed by dihydrolipoyl dehydrogenase: VC_2412, VC_2638.
  Propanoate <=> Propanoyl phosphate. ATP + Propanoate <=> ADP + Propanoyl phosphate (R01353, EC 2.7.2.1). Catalysed by acetate kinase: VC_1098, VC_A0235.
  Propenoyl-CoA => Propanoyl-CoA. Propanoyl-CoA + NADP+ <=> Propenoyl-CoA + NADPH + H+ (R00919, EC 1.3.1.-). Catalysed by acrylyl-CoA reductase (NADPH): VC_0026.
  Acetyl-CoA => Malonyl-CoA. ATP + Acetyl-CoA + HCO3- <=> ADP + Orthophosphate + Malonyl-CoA (R00742, EC 6.4.1.2). Catalysed by acetyl-CoA carboxylase, biotin carboxylase subunit: VC_0295; acetyl-CoA carboxylase carboxyl transferase subunit alpha: VC_2244; acetyl-CoA carboxylase carboxyl transferase subunit beta: VC_1000; acetyl-CoA carboxylase biotin carboxyl carrier protein: VC_0296.
  Succinate <=> Succinyl-CoA. ATP + Succinate + CoA <=> ADP + Orthophosphate + Succinyl-CoA (R00405, EC 6.2.1.5). Catalysed by succinyl-CoA synthetase alpha subunit: VC_2084; succinyl-CoA synthetase beta subunit: VC_2085.
  Glycerone phosphate => Methylglyoxal. Glycerone phosphate <=> Methylglyoxal + Orthophosphate (R01016, EC 4.2.3.3). Catalysed by methylglyoxal synthase: VC_A0711.
  Methylglyoxal => Hydroxyacetone. Methylglyoxal + NADPH + H+ <=> Hydroxyacetone + NADP+ (R02528, EC 1.1.1.-). Catalysed by NADP-dependent alcohol dehydrogenase: VC_A0702.

This pathway is Propanoate metabolism - Vibrio cholerae O1 El Tor N16961.
KEGG pathway vch00640
Class: Metabolism > Carbohydrate metabolism

Modules complete in this genome
  Methylcitrate cycle (M00982)
